AGORA2 Klebsiella pneumoniae subsp pneumoniae WGLW2: Citric acid cycle
Organism: Klebsiella pneumoniae subsp pneumoniae WGLW2
25 reactions and 46 genes.
Reactions are grouped by the subsystem they have in other AGORA2 strains.

- Citrate <-> cis-Aconitate + H2O in the cytoplasm. aconitase (half-reaction A, Citrate hydro-lyase) (EC 4.2.1.3), encoded by HMPREF1306_RS23170 or (unknown gene and HMPREF1306_RS17095).
- cis-Aconitate + H2O <-> Isocitrate in the cytoplasm. aconitase (half-reaction B, Isocitrate hydro-lyase) (EC 4.2.1.3), encoded by HMPREF1306_RS23170 or (HMPREF1306_RS17095 and unknown gene).
- Isocitrate + NAD+ -> 2-Oxoglutarate + CO2 + NADH in the cytoplasm. isocitrate dehydrogenase NAD irreversible, no gene assigned.
- Isocitrate + NADP+ <-> 2-Oxoglutarate + CO2 + NADPH in the cytoplasm. isocitrate dehydrogenase (NADP) (EC 1.1.1.42), no gene assigned.
- 2-Oxoglutarate + H+ + Thiamine diphosphate -> 3-Carboxy-1-hydroxypropyl-ThPP + CO2 in the cytoplasm. 2-oxoglutarate dehydrogenase (EC 1.2.4.2), encoded by HMPREF1306_RS19840.
- 3-Carboxy-1-hydroxypropyl-ThPP + lipoamide <-> S-Succinyldihydrolipoamide + Thiamine diphosphate in the cytoplasm. 3-Carboxy-1-hydroxypropyl-ThPP:lipoamide (EC 1.2.4.2), encoded by HMPREF1306_RS19840.
- Isocitrate -> glyoxylate + Succinate in the cytoplasm. Isocitrate lyase (EC 4.1.3.1), encoded by HMPREF1306_RS25920 or WP_029497456.1 or WP_004192658.1.
- FAD + Succinate <-> FADH2 + Fumarate in the cytoplasm. succinate dehydrogenase (EC 1.3.5.2), encoded by HMPREF1306_RS19860 or HMPREF1306_RS19855 or ((WP_004179067.1 or HMPREF1306_RS19850 or HMPREF1306_RS25195) and (HMPREF1306_RS19845 or HMPREF1306_RS25200) and unknown gene) or HMPREF1306_RS25210 or WP_004178329.1 or HMPREF1306_RS15935 or WP_004177727.1 or HMPREF1306_RS25205 or WP_002885530.1.
- Fumarate + Menaquinol 8 -> Menaquinone 8 + Succinate in the cytoplasm. fumarate reductase (EC 1.3.99.1), encoded by WP_004179067.1 or HMPREF1306_RS19850 or HMPREF1306_RS25195 or ((HMPREF1306_RS15935 or WP_004177727.1) and HMPREF1306_RS19860 and (HMPREF1306_RS25205 or WP_002885530.1) and HMPREF1306_RS19855 and (HMPREF1306_RS25210 or WP_004178329.1) and unknown gene) or ((WP_004179067.1 or HMPREF1306_RS19850 or HMPREF1306_RS25195) and (HMPREF1306_RS19845 or HMPREF1306_RS25200)).
- L-malate + Menaquinone 8 -> Menaquinol 8 + Oxaloacetate in the cytoplasm. Malate dehydrogenase (menaquinone 8 as acceptor) (EC 1.1.5.4), encoded by WP_004180698.1 or WP_020324604.1 or HMPREF1306_RS10415 or HMPREF1306_RS15905.
- L-malate + NAD+ <-> H+ + NADH + Oxaloacetate in the cytoplasm. Malate Dehydrogenase (EC 1.1.1.299, 1.1.1.37), encoded by WP_002918570.1 or HMPREF1306_RS05580 or HMPREF1306_RS13105 or HMPREF1306_RS13105 or HMPREF1306_RS05580 or WP_002918570.1.
- ITP(3-) + Oxaloacetate -> CO2 + IDP(3-) + Phosphoenolpyruvate in the cytoplasm. ITP oxaloacetate carboxy lyase adding ITP phosphoenolpyruvate forming, irreversible, encoded by WP_004188117.1 or HMPREF1306_RS03915.
- Citrate + CoA + H+ <-> Acetyl-CoA + H2O + Oxaloacetate in the cytoplasm. Oxaloacetate synthase, reversible (EC 2.3.3.1, 2.3.3.3, 4.1.3.7), encoded by HMPREF1306_RS21075 or HMPREF1306_RS19865 or HMPREF1306_RS08600 or WP_004178594.1 or WP_004180988.1 or HMPREF1306_RS23390.
- ATP + Oxaloacetate -> ADP + CO2 + Phosphoenolpyruvate in the cytoplasm. phosphoenolpyruvate carboxykinase (EC 4.1.1.49), encoded by HMPREF1306_RS04935 or HMPREF1306_RS12180.
- Ubiquinone-8 + Succinate -> Fumarate + Ubiquinol-8 in the cytoplasm. succinate dehydrogenase (irreversible) (EC 1.3.5.2), encoded by WP_004179067.1 or HMPREF1306_RS19850 or HMPREF1306_RS25195 or (HMPREF1306_RS19855 and (WP_002885530.1 or HMPREF1306_RS25205) and unknown gene and (WP_004178329.1 or HMPREF1306_RS25210) and (WP_004177727.1 or HMPREF1306_RS15935) and HMPREF1306_RS19860) or ((WP_004179067.1 or HMPREF1306_RS19850 or HMPREF1306_RS25195) and (HMPREF1306_RS19845 or HMPREF1306_RS25200)).
- 2-Demethylmenaquinol 8 + Fumarate -> 2-Demethylmenaquinone 8 + Succinate in the cytoplasm. fumarate reductase (EC 1.3.99.1), encoded by HMPREF1306_RS25195 or WP_004179067.1 or HMPREF1306_RS19850 or ((WP_004177727.1 or HMPREF1306_RS15935) and HMPREF1306_RS19860 and (WP_002885530.1 or HMPREF1306_RS25205) and HMPREF1306_RS19855 and (WP_004178329.1 or HMPREF1306_RS25210) and unknown gene) or ((HMPREF1306_RS25195 or WP_004179067.1 or HMPREF1306_RS19850) and (HMPREF1306_RS25200 or HMPREF1306_RS19845)).
- ATP + CoA + Succinate <-> ADP + phosphate + Succinyl-CoA in the cytoplasm. succinyl-CoA synthetase (ADP-forming) (EC 6.2.1.5), encoded by HMPREF1306_RS19825 and HMPREF1306_RS19830.
- dihydrolipoamide + Succinyl-CoA -> S-Succinyldihydrolipoamide + CoA in the cytoplasm. succinyl-CoA:enzyme N6-(dihydrolipoyl)lysine S-succinyltransferase, irreversible, encoded by HMPREF1306_RS19835.
- Fumarate + Ubiquinol-8 -> Ubiquinone-8 + Succinate in the cytoplasm. fumarate reductase (EC 1.3.99.1), no gene assigned.
- Fumarate + H2O <-> L-malate in the cytoplasm. Fumarase (EC 4.2.1.2), encoded by HMPREF1306_RS16095 or HMPREF1306_RS15945 or HMPREF1306_RS16090 or WP_004152246.1 or WP_004179678.1.
- FAD + L-malate -> FADH2 + Oxaloacetate in the cytoplasm. (S)-Malate:FAD oxidoreductase, irreversible, encoded by HMPREF1306_RS10415 or WP_004180698.1 or WP_020324604.1 or HMPREF1306_RS15905.
- L-malate + Ubiquinone-8 -> Oxaloacetate + Ubiquinol-8 in the cytoplasm. Malate dehydrogenase (ubiquinone 8 as acceptor) (EC 1.1.5.4), encoded by HMPREF1306_RS15905 or HMPREF1306_RS10415 or WP_020324604.1 or WP_004180698.1.
- L-malate + NAD+ -> CO2 + NADH + Pyruvate in the cytoplasm. malic enzyme (NAD) (EC 1.1.1.38), encoded by HMPREF1306_RS14385 or WP_002906125.1.
- Citrate -> Acetate + Oxaloacetate in the cytoplasm. Citrate Lyase (EC 4.1.3.6), no gene assigned.
- FADH2 + Ubiquinone-8 <-> FAD + Ubiquinol-8 in the cytoplasm. succinate dehyrdogenase (EC 1.3.99.1), encoded by ((HMPREF1306_RS19850 or WP_004179067.1 or HMPREF1306_RS25195) and (HMPREF1306_RS19845 or HMPREF1306_RS25200)) or HMPREF1306_RS19860 or HMPREF1306_RS19855.

Genes: HMPREF1306_RS19840, HMPREF1306_RS23170, HMPREF1306_RS17095, WP_004179067.1, HMPREF1306_RS19850, HMPREF1306_RS25195, HMPREF1306_RS15935, WP_004177727.1, HMPREF1306_RS19860, HMPREF1306_RS25205, WP_002885530.1, HMPREF1306_RS19855, HMPREF1306_RS25210, WP_004178329.1, HMPREF1306_RS19845, HMPREF1306_RS25200, HMPREF1306_RS16095, HMPREF1306_RS15945, HMPREF1306_RS16090, WP_004152246.1, WP_004179678.1, HMPREF1306_RS25920, WP_029497456.1, WP_004192658.1, HMPREF1306_RS10415, WP_004180698.1, WP_020324604.1, HMPREF1306_RS15905, WP_002918570.1, HMPREF1306_RS05580, HMPREF1306_RS13105, HMPREF1306_RS14385, WP_002906125.1, WP_004188117.1, HMPREF1306_RS03915, HMPREF1306_RS21075, HMPREF1306_RS19865, HMPREF1306_RS08600, WP_004178594.1, WP_004180988.1, HMPREF1306_RS23390, HMPREF1306_RS04935, HMPREF1306_RS12180, HMPREF1306_RS19825, HMPREF1306_RS19830, HMPREF1306_RS19835